One subsystem of KBase model GCF_000025945.1, a genome-scale metabolic model of Desulfotalea psychrophila LSv54: 3 reactions and 2 genes.
The model file names no subsystems; reactions are grouped by the subsystem or pathway that their identifiers have in BiGG, VMH, KEGG or MetaCyc, so a group may be only a fragment of its pathway.

- H2O [cytosol] -> H2O [extracellular space]. H2Ot5, no gene assigned.
- L-Glutamate [extracellular space] + H+ [extracellular space] <-> L-Glutamate [cytosol] + H+ [cytosol]. GLUt2, encoded by DP_RS07635.
- L-Lysine [cytosol] + H+ [extracellular space] <-> L-Lysine [extracellular space] + H+ [cytosol]. L-lysine transport out via proton antiport reversible, encoded by DP_RS08575.

Genes: DP_RS07635, DP_RS08575

Subsystem: Transport, Vacuolar